2016_01_18_meoh_models (marichards/methanococcus): Lysine Biosynthesis DAP Pathway
Organism: an organism or community that the file does not name
7 reactions and 6 genes.

1. L-Aspartate-4-semialdehyde hydro-lyase (adding pyruvate and, EC 4.2.1.52
   L-Aspartate4-semialdehyde + Pyruvate -> H+ + 2 H2O + Dihydrodipicolinate  (cytosol)
   Genes: mmp0576

2. 2,3,4,5-Tetrahydrodipicolinate:NADP+ oxidoreductase, EC 1.3.1.26
   H+ + NADPH + Dihydrodipicolinate -> NADP + tetrahydrodipicolinate  (cytosol)
   Genes: mmp0923

3. Acetyl-CoA:L-2,3,4,5-tetrahydrodipicolinate N2-acetyltransferase, EC 2.3.1.89
   Acetyl-CoA + H2O + tetrahydrodipicolinate -> CoA + L-2-Acetamido-6-oxopimelate  (cytosol)
   Genes: mmp0350

4. Acetyl-L,L-diaminopimelate aminotransferase, EC 2.6.1.-
   L-Glutamate + L-2-Acetamido-6-oxopimelate -> 2-Oxoglutarate + N-acetyl-LL-2,6-diaminopimelate  (cytosol)
   Genes: mmp1072

5. N6-Acetyl-LL-2,6-diaminoheptanedioate amidohydrolase, EC 3.5.1.47
   H2O + N-acetyl-LL-2,6-diaminopimelate -> Acetate + LL-2,6-Diaminopimelate  (cytosol)

6. LL-2,6-Diaminoheptanedioate 2-epimerase, EC 5.1.1.7
   LL-2,6-Diaminopimelate <-> meso-2,6-Diaminopimelate  (cytosol)
   Genes: mmp0917

7. meso-2,6-Diaminoheptanedioate carboxy-lyase, EC 4.1.1.20
   H+ + meso-2,6-Diaminopimelate -> CO2 + L-Lysine  (cytosol)
   Genes: mmp1200